AGORA2 Acinetobacter baumannii TCDC AB0715: Histidine metabolism
Organism: Acinetobacter baumannii TCDC AB0715
18 reactions and 24 genes.

- ATP + 5-Phospho-alpha-D-ribose 1-diphosphate -> Diphosphate + 1-(5-Phosphoribosyl)-ATP in the cytosol. ATP phosphoribosyltransferase (EC 2.4.2.17), encoded by 980514.3.1380_2.peg. MetaNetX MNXR68424.
- H2O + 1-(5-Phosphoribosyl)-ATP -> H+ + Diphosphate + 1-(5-Phosphoribosyl)-AMP in the cytosol. phosphoribosyl-ATP pyrophosphatase (EC 3.6.1.31), encoded by 980514.3.400_5_4.peg. MetaNetX MNXR4426.
- H2O + 1-(5-Phosphoribosyl)-AMP -> 1-(5-Phosphoribosyl)-5-[(5-phosphoribosylamino)methylideneamino]imidazole-4-carboxamide in the cytosol. phosphoribosyl-AMP cyclohydrolase (EC 3.5.4.19), encoded by 980514.3.400_5_4.peg. MetaNetX MNXR4424.
- 1-(5-Phosphoribosyl)-5-[(5-phosphoribosylamino)methylideneamino]imidazole-4-carboxamide <-> 5-[(5-phospho-1-deoxyribulos-1-ylamino)methylideneamino]-1-(5-phosphoribosyl)imidazole-4-carboxamide in the cytosol. 1-(5-phosphoribosyl)-5-[(5-phosphoribosylamino)methylideneamino)imidazole-4-carboxamide isomerase (EC 5.3.1.16), encoded by 980514.3.3757_6.peg. MetaNetX MNXR4439.
- L-glutamine + 5-[(5-phospho-1-deoxyribulos-1-ylamino)methylideneamino]-1-(5-phosphoribosyl)imidazole-4-carboxamide -> 5-Amino-1-(5-Phospho-D-ribosyl)imidazole-4-carboxamide + D-erythro-1-(Imidazol-4-yl)glycerol 3-phosphate + L-glutamate + H+ in the cytosol. Imidazole-glycerol-3-phosphate synthase (EC 2.4.2.-), encoded by 980514.3.3754_7.peg. MetaNetX MNXR31741.
- D-erythro-1-(Imidazol-4-yl)glycerol 3-phosphate -> H2O + 3-(Imidazol-4-yl)-2-oxopropyl phosphate in the cytosol. imidazoleglycerol-phosphate dehydratase (EC 4.2.1.19), encoded by 980514.3.3753_8.peg. MetaNetX MNXR3090.
- 2-Oxoglutarate + L-Histidinol phosphate <-> L-glutamate + 3-(Imidazol-4-yl)-2-oxopropyl phosphate in the cytosol. Histidinol-phosphate aminotransferase (EC 2.6.1.9), encoded by 980514.3.679_9.peg. MetaNetX MNXR31722.
- H2O + L-Histidinol phosphate -> L-Histidinol + phosphate in the cytosol. histidinol-phosphatase (EC 3.1.3.15), no gene assigned. MetaNetX MNXR2969.
- H2O + L-Histidinol + 2 NAD+ -> 3 H+ + L-histidine + 2 NADH in the cytosol. histidinol dehydrogenase (EC 1.1.1.23), encoded by 980514.3.678_15.peg. MetaNetX MNXR2968.
- L-histidine -> Ammonium + Urocanate in the cytosol. Histidase (EC 4.3.1.3), encoded by Acinetobacter_baumannii_TCDC_AB0715__.RAST.CDS.3967. MetaNetX MNXR83116.
- H2O + Urocanate -> 4-Imidazolone-5-propanoate in the cytosol. Urocanase (EC 4.2.1.49), encoded by Acinetobacter_baumannii_TCDC_AB0715__.RAST.CDS.3968. KEGG R02914; MetaNetX MNXR105150.
- 4-Imidazolone-5-propanoate + H2O -> N-Formimidoyl-L-glutamate + H+ in the cytosol. Imidazolonepropionase (EC 3.5.2.7), encoded by Acinetobacter_baumannii_TCDC_AB0715__.RAST.CDS.3965. Rhea 23663; KEGG R02288; MetaNetX MNXR100896.
- N-Formimidoyl-L-glutamate + H2O + H+ -> Formamide + L-glutamate in the cytosol. formimidoylglutamase (EC 3.5.3.8), encoded by Acinetobacter_baumannii_TCDC_AB0715__.RAST.CDS.3964. MetaNetX MNXR33152.
- N-Formimidoyl-L-glutamate + H+ + 5,6,7,8-Tetrahydrofolate -> 5-Formiminotetrahydrofolate + L-glutamate in the cytosol. Glutamate Formimidoyltransferase (EC 2.1.2.5, 4.3.1.4), no gene assigned. Rhea 15100; KEGG R02287; MetaNetX MNXR100281.
- L-Histidinol + NAD+ <-> H+ + L-Histidinal + NADH in the cytosol. L-histidinol:NAD+ oxidoreductase, encoded by Acinetobacter_baumannii_TCDC_AB0715__.RAST.CDS.694. MetaNetX MNXR58251.
- H2O + L-Histidinal + NAD+ -> 2 H+ + L-histidine + NADH in the cytosol. L-histidinal:NAD+ oxidoreductase, encoded by Acinetobacter_baumannii_TCDC_AB0715__.RAST.CDS.694. MetaNetX MNXR59227.
- H2O + imidazole-4-acetaldehyde + NAD+ -> 2 H+ + imidazol-4-ylacetate + NADH in the cytosol. Imidazole Acetaldeyde Dehydrogenase (EC 1.2.1.3), encoded by Acinetobacter_baumannii_TCDC_AB0715__.RAST.CDS.1091 or Acinetobacter_baumannii_TCDC_AB0715__.RAST.CDS.2992 or Acinetobacter_baumannii_TCDC_AB0715__.RAST.CDS.3039 or Acinetobacter_baumannii_TCDC_AB0715__.RAST.CDS.519 or Acinetobacter_baumannii_TCDC_AB0715__.RAST.CDS.251 or Acinetobacter_baumannii_TCDC_AB0715__.RAST.CDS.2250 or Acinetobacter_baumannii_TCDC_AB0715__.RAST.CDS.1607 or Acinetobacter_baumannii_TCDC_AB0715__.RAST.CDS.267 or Acinetobacter_baumannii_TCDC_AB0715__.RAST.CDS.2616. Rhea 31062; KEGG R04065; MetaNetX MNXR95745.
- H2O + Indole-3-acetamide -> indole-3-acetate + Ammonium in the cytosol. iad[c] amidohydrolase (EC 3.5.1.4), encoded by Acinetobacter_baumannii_TCDC_AB0715__.RAST.CDS.2158 or Acinetobacter_baumannii_TCDC_AB0715__.RAST.CDS.2904 or Acinetobacter_baumannii_TCDC_AB0715__.RAST.CDS.1216. MetaNetX MNXR81679.

Genes: 980514.3.1380_2.peg, Acinetobacter_baumannii_TCDC_AB0715__.RAST.CDS.3964, Acinetobacter_baumannii_TCDC_AB0715__.RAST.CDS.3967, 980514.3.678_15.peg, Acinetobacter_baumannii_TCDC_AB0715__.RAST.CDS.694, 980514.3.679_9.peg, 980514.3.3754_7.peg, 980514.3.3753_8.peg, Acinetobacter_baumannii_TCDC_AB0715__.RAST.CDS.1091, Acinetobacter_baumannii_TCDC_AB0715__.RAST.CDS.2992, Acinetobacter_baumannii_TCDC_AB0715__.RAST.CDS.3039, Acinetobacter_baumannii_TCDC_AB0715__.RAST.CDS.519, Acinetobacter_baumannii_TCDC_AB0715__.RAST.CDS.251, Acinetobacter_baumannii_TCDC_AB0715__.RAST.CDS.2250, Acinetobacter_baumannii_TCDC_AB0715__.RAST.CDS.1607, Acinetobacter_baumannii_TCDC_AB0715__.RAST.CDS.267, Acinetobacter_baumannii_TCDC_AB0715__.RAST.CDS.2616, Acinetobacter_baumannii_TCDC_AB0715__.RAST.CDS.2158, Acinetobacter_baumannii_TCDC_AB0715__.RAST.CDS.2904, Acinetobacter_baumannii_TCDC_AB0715__.RAST.CDS.1216, Acinetobacter_baumannii_TCDC_AB0715__.RAST.CDS.3965, 980514.3.400_5_4.peg, 980514.3.3757_6.peg, Acinetobacter_baumannii_TCDC_AB0715__.RAST.CDS.3968